Sphingolipid metabolism in Saccharomyces cerevisiae S288C
Subsystem of The Consensus Genome-Scale Metabolic Model of Yeast (hongzhonglu/digital_cell_course), a genome-scale metabolic model of Saccharomyces cerevisiae S288C. It holds 16 reactions and 8 genes.

1. 3-dehydrosphinganine reductase (r_0041), EC 1.1.1.102
   3-ketosphinganine + H+ + NADPH -> NADP(+) + sphinganine  (endoplasmic reticulum)
   Genes: TSC10
   Evidence: PMID 18296751, 9804843
   Note: model.S(602,36) curated (PR #222)

2. ceramide-1 synthase (24C) (r_0263), EC 2.3.1.24
   sphinganine + tetracosanoyl-CoA -> ceramide-1 (C24) + coenzyme A + H+  (endoplasmic reticulum)
   Genes: LAC1 and LAG1 and LIP1
   Evidence: PMID 11387200, 15692566, 18296751

3. ceramide-1 hydroxylase (24C) (r_0259), EC 1.-.-.-
   ceramide-1 (C24) + H+ + NADPH + oxygen -> ceramide-2 (C24) + H2O + NADP(+)  (endoplasmic reticulum)
   Genes: SUR2
   Evidence: PMID 18296751, 9368039

4. ceramide-3 synthase (24C) (r_0267), EC 1.-.-.-
   ceramide-2 (C24) + H+ + NADPH + oxygen -> ceramide-3 (C24) + H2O + NADP(+)  (endoplasmic reticulum)
   Genes: SCS7
   Evidence: PMID 18296751, 9368039

5. ceramide-4 synthase (24C) (r_0269), EC 1.-.-.-
   ceramide-3 (C24) + H+ + NADPH + oxygen -> ceramide-4 (C24) + H2O + NADP(+)  (endoplasmic reticulum)
   Genes: SCS7
   Evidence: PMID 18296751, 9368039

6. ceramide-1 hydroxylase (24C) (r_0260), EC 1.-.-.-
   ceramide-1 (C24) + H+ + NADPH + oxygen -> ceramide-2' (C24) + H2O + NADP(+)  (endoplasmic reticulum)
   Genes: SCS7
   Evidence: PMID 18296751, 9368039

7. ceramide-1 synthase (26C) (r_0264), EC 2.3.1.24
   hexacosanoyl-CoA + sphinganine -> ceramide-1 (C26) + coenzyme A + H+  (endoplasmic reticulum)
   Genes: LAC1 and LAG1 and LIP1
   Evidence: PMID 11387200, 15692566, 18296751
   Note: MetaNetX ID curated (PR #220) | alternative MetaNetX ID MNXR110315 (PR #220)

8. ceramide-1 hydroxylase (26C) (r_0261), EC 1.-.-.-
   ceramide-1 (C26) + H+ + NADPH + oxygen -> ceramide-2 (C26) + H2O + NADP(+)  (endoplasmic reticulum)
   Genes: SUR2
   Evidence: PMID 18296751, 9368039

9. ceramide-3 synthase (26C) (r_0268), EC 1.-.-.-
   ceramide-2 (C26) + H+ + NADPH + oxygen -> ceramide-3 (C26) + H2O + NADP(+)  (endoplasmic reticulum)
   Genes: SCS7
   Evidence: PMID 18296751, 9368039

10. ceramide-4 synthase (26C) (r_0270), EC 1.-.-.-
   ceramide-3 (C26) + H+ + NADPH + oxygen -> ceramide-4 (C26) + H2O + NADP(+)  (endoplasmic reticulum)
   Genes: SCS7
   Evidence: PMID 18296751, 9368039

11. ceramide-1 hydroxylase (26C) (r_0262), EC 1.-.-.-
   ceramide-1 (C26) + H+ + NADPH + oxygen -> ceramide-2' (C26) + H2O + NADP(+)  (endoplasmic reticulum)
   Genes: SCS7
   Evidence: PMID 18296751, 9368039

12. phytosphingosine synthesis (r_0922), EC 1.-.-.-
   H+ + NADPH + oxygen + sphinganine -> H2O + NADP(+) + phytosphingosine  (endoplasmic reticulum)
   Genes: SUR2
   Evidence: PMID 18296751, 9368039
   Note: MetaNetX ID curated (PR #220) | alternative MetaNetX ID MNXR110321 (PR #220)

13. ceramide-2 synthase (24C) (r_0265), EC 2.3.1.24
   phytosphingosine + tetracosanoyl-CoA -> ceramide-2 (C24) + coenzyme A + H+  (endoplasmic reticulum)
   Genes: LAC1 and LAG1 and LIP1
   Evidence: PMID 11387200, 15692566, 18296751

14. ceramide-2 synthase (26C) (r_0266), EC 2.3.1.24
   hexacosanoyl-CoA + phytosphingosine -> ceramide-2 (C26) + coenzyme A + H+  (endoplasmic reticulum)
   Genes: LAC1 and LAG1 and LIP1
   Evidence: PMID 11387200, 15692566, 18296751
   Note: MetaNetX ID curated (PR #220) | alternative MetaNetX ID MNXR110323 (PR #220)

15. sphingoid base-phosphate phosphatase (phytosphingosine 1-phosphate) (r_1004), EC 3.1.3.-
   H2O + phytosphingosine 1-phosphate -> phosphate + phytosphingosine  (endoplasmic reticulum)
   Genes: LCB3 or YSR3
   Evidence: PMID 18296751, 9353337, 9419344

16. sphingoid base-phosphate phosphatase (sphinganine 1-phosphatase) (r_1005), EC 3.1.3.-
   H2O + sphinganine 1-phosphate -> phosphate + sphinganine  (endoplasmic reticulum)
   Genes: LCB3 or YSR3
   Evidence: PMID 18296751, 9353337, 9419344

Genes: TSC10, SUR2, SCS7, LAC1, LAG1, LIP1, LCB3, YSR3